Reactions with no subsystem in Kozakia baliensis (part 1 of 2)
Subsystem of KBase model GCF_001787335.1, a genome-scale metabolic model of Kozakia baliensis. It holds 199 reactions and 180 genes.

reaction | equation | compartment | EC | gene rule | PMID
rxn10311_c0: anteisoheptadecanoyl-lipoteichoic acid synthesis (n=24), linked, N-acetylglucosamine substituted | 24 UDP-N-acetylglucosamine + Anteisoheptadecanoyllipoteichoic acid (n=24), linked, unsubstituted ⇌ 24 UDP + Anteisoheptadecanoyllipoteichoic acid (n=24), linked, N-acetyl-D-glucosamine | cytosol | 2.7.8.- | A0U89_RS03890 | -
rxn00973_c0: citrate hydroxymutase | Citrate ⇌ Isocitrate | cytosol | 4.2.1.3 | A0U89_RS02440 and A0U89_RS04730 | -
rxn02632_c0: (S,S)-Butane-2,3-diol:NAD+ oxidoreductase | NAD + (S,S)-2,3-Butanediol ⇌ NADH + H+ + (S)-Acetoin | cytosol | - | A0U89_RS03680 | -
rxn05457_c0: [Acyl-carrier-protein] acetyltransferase | CoA + Myristoyl-ACP ⇌ Myristoyl-CoA + ACP | cytosol | - | A0U89_RS08950 | -
rxn10203_c0: myristoyl-glycerol-3-phosphate O-acyltransferase | Glycerol-3-phosphate + Myristoyl-CoA → CoA + 1-tetradecanoyl-sn-glycerol 3-phosphate | cytosol | 2.3.1.15 | A0U89_RS08055 and A0U89_RS11605 | -
rxn10212_c0: myristoyl-1-acylglycerol-3-phosphate O-acyltransferase | H+ + Myristoyl-CoA + 1-tetradecanoyl-sn-glycerol 3-phosphate → CoA + 1,2-ditetradecanoyl-sn-glycerol 3-phosphate | cytosol | 2.3.1.51 | A0U89_RS13570 and A0U89_RS04505 and A0U89_RS09155 | -
rxn05459_c0: stearyl-ACP:[acyl-carrier-protein] transferase | CoA + H+ + Octodecanoyl-ACP ⇌ strcoa + ACP | cytosol | 2.3.1.3 | A0U89_RS08950 | -
rxn10213_c0: stearoyl-1-acylglycerol-3-phosphate O-acyltransferase | H+ + strcoa + 1-octadecanoyl-sn-glycerol 3-phosphate → CoA + 1,2-dioctadecanoyl-sn-glycerol 3-phosphate | cytosol | 2.3.1.51 | A0U89_RS13570 and A0U89_RS04505 and A0U89_RS09155 | -
rxn05453_c0: 13-methyl-tetra-decanoyl-ACP:[acyl-carrier-protein] transferase | CoA + 2 H+ + 13-methyl-tetra-decanoyl-ACP ⇌ fa3coa + ACP | cytosol | 2.3.1.0 | A0U89_RS08950 | -
rxn10208_c0: isopentadecanoyl-glycerol-3-phosphate O-acyltransferase | Glycerol-3-phosphate + fa3coa → CoA + 1-isopentadecanoyl-sn-glycerol 3-phosphate | cytosol | 2.3.1.15 | A0U89_RS08055 and A0U89_RS11605 | -
rxn10217_c0: isopentadecanoyl-1-acylglycerol-3-phosphate O-acyltransferase | fa3coa + 1-isopentadecanoyl-sn-glycerol 3-phosphate → CoA + H+ + 1,2-diisopentadecanoyl-sn-glycerol 3-phosphate | cytosol | 2.3.1.51 | A0U89_RS13570 and A0U89_RS04505 and A0U89_RS09155 | -
rxn10223_c0: isopentadecanoyl-phosphatidate cytidylyltransferase | CTP + 1,2-diisopentadecanoyl-sn-glycerol 3-phosphate ⇌ PPi + H+ + CDP-1,2-diisopentadecanoylglycerol | cytosol | 2.7.7.41 | A0U89_RS03340 | -
rxn10262_c0: isopentadecanoyl-CDPdiacylglycerol:sn-glycerol-3-phosphate 3-phosphatidyltransferase | Glycerol-3-phosphate + CDP-1,2-diisopentadecanoylglycerol ⇌ CMP + Diisopentadecanoylphosphatidylglycerophosphate | cytosol | 2.7.8.5 | A0U89_RS06575 | -
rxn10229_c0: isopentadecanoyl-CDPdiacylglycerol-serine O-phosphatidyltransferase | L-Serine + CDP-1,2-diisopentadecanoylglycerol → CMP + 2 H+ + Diisopentadecanoylphosphatidylserine | cytosol | 2.7.8.8 | A0U89_RS09195 | -
rxn10235_c0: isopentadecanoyl-phosphatidylserine decarboxylase | 2 H+ + Diisopentadecanoylphosphatidylserine ⇌ CO2 + Diisopentadecanoylphosphatidylethanolamine | cytosol | 4.1.1.65 | A0U89_RS09190 | -
rxn05358_c0: 2-methylbutanoyl-CoA:[acyl-carrier-protein] transferase | 2-Methylbutyryl-CoA + ACP ⇌ CoA + H+ + 2-methylbutyryl-ACP | cytosol | 2.3.1.0 | A0U89_RS08950 | -
rxn05359_c0: 4-methyl-3-oxo-hexanoyl-ACP:malonyl-[acyl-carrier-protein] C-acyltransferase (decarboxylating) | Malonyl-acyl-carrierprotein- + 2-methylbutyryl-ACP → CO2 + ACP + 4-methyl-3-oxo-hexanoyl-ACP | cytosol | 2.3.1.0 | A0U89_RS08935 and A0U89_RS08050 | -
rxn05408_c0: 2-methylpropionyl-CoA:[acyl-carrier-protein] transferase | Isobutyryl-CoA + ACP ⇌ CoA + H+ + isobutyryl-ACP | cytosol | 2.3.1.0 | A0U89_RS08950 | -
rxn05409_c0: 2-methylpropionyl-ACP:malonyl-[acyl-carrier-protein] C-acyltransferase (decarboxylating) | Malonyl-acyl-carrierprotein- + isobutyryl-ACP → CO2 + ACP + 4-methyl-3-oxo-pentanoyl-ACP | cytosol | 2.3.1.0 | A0U89_RS08935 and A0U89_RS08050 | -
rxn05452_c0: 14-methyl-hexa-decanoyl-ACP:[acyl-carrier-protein] transferase | CoA + 2 H+ + 14-methyl-hexa-decanoyl-ACP ⇌ fa12coa + ACP | cytosol | 2.3.1.0 | A0U89_RS08950 | -
rxn10215_c0: anteisoheptadecanoyl-1-acylglycerol-3-phosphate O-acyltransferase | fa12coa + 1-anteisoheptadecanoyl-sn-glycerol 3-phosphate → CoA + H+ + 1,2-dianteisoheptadecanoyl-sn-glycerol 3-phosphate | cytosol | 2.3.1.51 | A0U89_RS13570 and A0U89_RS04505 and A0U89_RS09155 | -
rxn10221_c0: anteisoheptadecanoyl-phosphatidate cytidylyltransferase | CTP + 1,2-dianteisoheptadecanoyl-sn-glycerol 3-phosphate ⇌ PPi + H+ + CDP-1,2-dianteisoheptadecanoylglycerol | cytosol | 2.7.7.41 | A0U89_RS03340 | -
rxn10227_c0: anteisoheptadecanoyl-CDPdiacylglycerol-serine O-phosphatidyltransferase | L-Serine + CDP-1,2-dianteisoheptadecanoylglycerol → CMP + 2 H+ + Dianteisoheptadecanoylphosphatidylserine | cytosol | 2.7.8.8 | A0U89_RS09195 | -
rxn10233_c0: anteisoheptadecanoyl-phosphatidylserine decarboxylase | 2 H+ + Dianteisoheptadecanoylphosphatidylserine ⇌ CO2 + Dianteisoheptadecanoylphosphatidylethanolamine | cytosol | 4.1.1.65 | A0U89_RS09190 | -
bio1_biomass: GramNegativeBiomass auto biomass | 35.5403 H2O + 40.1102 ATP + 0.00309647 NAD + 0.00309647 NADP + 0.00309647 CoA + 0.00309647 FAD + 0.00309647 Pyridoxal phosphate + 0.00309647 S-Adenosyl-L-methionine + 0.219088 L-Glutamate + 0.00309647 Heme + 0.00309647 Mn2+ + 0.50987 Glycine + 0.00309647 Zn2+ + 0.427934 L-Alanine + 0.135407 GTP + 0.285438 L-Lysine + 0.200831 L-Aspartate + 0.00309647 GSH + 0.00309647 Sulfate + 0.246697 L-Arginine + 0.0841036 CTP + 0.219088 L-Glutamine + 0.179456 L-Serine + 0.00309647 TPP + 0.00309647 Cu2+ + 0.127801 L-Methionine + 0.0908319 UTP + 0.00309647 Ca2+ + 0.0472019 L-Tryptophan + 0.154519 L-Phenylalanine + 0.120677 L-Tyrosine + 0.0761465 L-Cysteine + 0.00309647 Tetrahydrofolate + 0.00309647 Cl- + 0.375389 L-Leucine + 0.0136486 dATP + 0.00309647 Putrescine + 0.0792636 L-Histidine + 0.184355 L-Proline + 0.200831 L-Asparagine + 0.00309647 Co2+ + 0.352233 L-Valine + 0.211073 L-Threonine + 0.00309647 Calomide + 0.00309647 10-Formyltetrahydrofolate + 0.00309647 K+ + 0.00309647 Riboflavin + 0.0183903 dGTP + 0.00309647 Mg + 0.00309647 Spermidine + 0.241799 L-Isoleucine + 0.00309647 5-Methyltetrahydrofolate + 0.0183903 dCTP + 0.0136486 TTP + 0.00309647 Siroheme + 0.0250106 Bactoprenyl diphosphate + 0.00309647 Fe2+ + 0.00309647 fe3 + 0.00309647 ACP + 0.00309647 2-Demethylmenaquinone 8 + 0.0250106 core oligosaccharide lipid A + 0.00309647 Menaquinone 8 + 0.010648 phosphatidylethanolamine dioctadecanoyl + 0.010648 Phosphatidylglycerol dioctadecanoyl + 0.00309647 Ubiquinone-8 + 0.0250106 Peptidoglycan polymer (n subunits) + 0.010648 Diisoheptadecanoylphosphatidylethanolamine + 0.010648 Dianteisoheptadecanoylphosphatidylethanolamine + 0.010648 Diisoheptadecanoylphosphatidylglycerol + 0.010648 Dianteisoheptadecanoylphosphatidylglycerol + 0.010648 Stearoylcardiolipin (B. subtilis) + 0.010648 Isoheptadecanoylcardiolipin (B. subtilis) + 0.010648 Anteisoheptadecanoylcardiolipin (B. subtilis) + Protein biosynthesis + DNA replication + RNA transcription → 40 ADP + 39.9969 Phosphate + 0.484596 PPi + 40 H+ + 0.00309647 Dimethylbenzimidazole + 0.00309647 Cobinamide + Biomass + 0.00309647 apo-ACP + 0.0250106 Peptidoglycan polymer (n-1 subunits) | cytosol | - | - | -
rxn10199_c0: Peptidoglycan subunit synthesis | Undecaprenyl-diphospho-N-acetylmuramoyl--N-acetylglucosamine-L-ala-D-glu-meso-2-6-diaminopimeloyl-D-ala-D-ala + Peptidoglycan polymer (n-1 subunits) ⇌ Bactoprenyl diphosphate + Peptidoglycan polymer (n subunits) | cytosol | - | A0U89_RS11490 | -
rxn10260_c0: anteisoheptadecanoyl-CDPdiacylglycerol:sn-glycerol-3-phosphate 3-phosphatidyltransferase | Glycerol-3-phosphate + CDP-1,2-dianteisoheptadecanoylglycerol ⇌ CMP + Dianteisoheptadecanoylphosphatidylglycerophosphate | cytosol | 2.7.8.5 | A0U89_RS06575 | -
rxn10266_c0: anteisoheptadecanoyl-Phosphatidylglycerophosphate phosphohydrolase | H2O + Dianteisoheptadecanoylphosphatidylglycerophosphate → Phosphate + H+ + Dianteisoheptadecanoylphosphatidylglycerol | cytosol | 3.1.3.27 | - | -
rxn10338_c0: anteisoheptadecanoyl-cardiolipin synthase | 2 Dianteisoheptadecanoylphosphatidylglycerol ⇌ Glycerol + Anteisoheptadecanoylcardiolipin (B. subtilis) | cytosol | - | A0U89_RS07820 | -
rxn10336_c0: stearoyl-cardiolipin synthase | 2 Phosphatidylglycerol dioctadecanoyl ⇌ Glycerol + Stearoylcardiolipin (B. subtilis) | cytosol | - | A0U89_RS07820 | -
rxn10337_c0: isoheptadecanoyl-cardiolipin synthase | 2 Diisoheptadecanoylphosphatidylglycerol ⇌ Glycerol + Isoheptadecanoylcardiolipin (B. subtilis) | cytosol | - | A0U89_RS07820 | -
rxn10335_c0: myristoyl-cardiolipin synthase | 2 Phosphatidylglycerol ditetradecanoyl ⇌ Glycerol + Myristoylcardiolipin (B. subtilis) | cytosol | - | A0U89_RS07820 | -
rxn10342_c0: isohexadecanoyl-cardiolipin synthase | 2 Diisohexadecanoylphosphatidylglycerol ⇌ Glycerol + Isohexadecanoylcardiolipin (B. subtilis) | cytosol | - | A0U89_RS07820 | -
rxn10340_c0: isopentadecanoyl-cardiolipin synthase | 2 Diisopentadecanoylphosphatidylglycerol ⇌ Glycerol + Isopentadecanoylcardiolipin (B. subtilis) | cytosol | - | A0U89_RS07820 | -
rxn10334_c0: palmitoyl-cardiolipin synthase | 2 Phosphatidylglycerol dihexadecanoyl ⇌ Glycerol + Palmitoylcardiolipin (B. subtilis) | cytosol | - | A0U89_RS07820 | -
rxn10339_c0: isotetradecanoyl-cardiolipin synthase | 2 Diisotetradecanoylphosphatidylglycerol ⇌ Glycerol + Isotetradecanoylcardiolipin (B. subtilis) | cytosol | - | A0U89_RS07820 | -
rxn10341_c0: anteisopentadecanoyl-cardiolipin synthase | 2 Dianteisopentadecanoylphosphatidylglycerol ⇌ Glycerol + Anteisopentadecanoylcardiolipin (B. subtilis) | cytosol | - | A0U89_RS07820 | -
rxn10206_c0: anteisoheptadecanoyl-glycerol-3-phosphate O-acyltransferase | Glycerol-3-phosphate + fa12coa → CoA + 1-anteisoheptadecanoyl-sn-glycerol 3-phosphate | cytosol | 2.3.1.15 | A0U89_RS08055 and A0U89_RS11605 | -
rxn05451_c0: 12-methyl-tetra-decanoyl-ACP:[acyl-carrier-protein] transferase | CoA + 2 H+ + 12-methyl-tetra-decanoyl-ACP ⇌ fa4coa + ACP | cytosol | 2.3.1.0 | A0U89_RS08950 | -
rxn10209_c0: anteisopentadecanoyl-glycerol-3-phosphate O-acyltransferase | Glycerol-3-phosphate + fa4coa → CoA + 1-anteisopentadecanoyl-sn-glycerol 3-phosphate | cytosol | 2.3.1.15 | A0U89_RS08055 and A0U89_RS11605 | -
rxn10218_c0: anteisopentadecanoyl-1-acylglycerol-3-phosphate O-acyltransferase | fa4coa + 1-anteisopentadecanoyl-sn-glycerol 3-phosphate → CoA + H+ + 1,2-dianteisopentadecanoyl-sn-glycerol 3-phosphate | cytosol | 2.3.1.51 | A0U89_RS13570 and A0U89_RS04505 and A0U89_RS09155 | -
rxn10224_c0: anteisopentadecanoyl-phosphatidate cytidylyltransferase | CTP + 1,2-dianteisopentadecanoyl-sn-glycerol 3-phosphate ⇌ PPi + H+ + CDP-1,2-dianteisopentadecanoylglycerol | cytosol | 2.7.7.41 | A0U89_RS03340 | -
rxn10230_c0: anteisopentadecanoyl-CDPdiacylglycerol-serine O-phosphatidyltransferase | L-Serine + CDP-1,2-dianteisopentadecanoylglycerol → CMP + 2 H+ + Dianteisopentadecanoylphosphatidylserine | cytosol | 2.7.8.8 | A0U89_RS09195 | -
rxn10236_c0: anteisopentadecanoyl-phosphatidylserine decarboxylase | 2 H+ + Dianteisopentadecanoylphosphatidylserine ⇌ CO2 + Dianteisopentadecanoylphosphatidylethanolamine | cytosol | 4.1.1.65 | A0U89_RS09190 | -
rxn10263_c0: anteisopentadecanoyl-CDPdiacylglycerol:sn-glycerol-3-phosphate 3-phosphatidyltransferase | Glycerol-3-phosphate + CDP-1,2-dianteisopentadecanoylglycerol ⇌ CMP + Dianteisopentadecanoylphosphatidylglycerophosphate | cytosol | 2.7.8.5 | A0U89_RS06575 | -
rxn05455_c0: 12-methyl-tridecanoyl-ACP:[acyl-carrier-protein] transferase | CoA + 2 H+ + 12-methyl-tridecanoyl-ACP ⇌ fa1coa + ACP | cytosol | 2.3.1.0 | A0U89_RS08950 | -
rxn10216_c0: isotetradecanoyl-1-acylglycerol-3-phosphate O-acyltransferase | fa1coa + 1-isotetradecanoyl-sn-glycerol 3-phosphate → CoA + H+ + 1,2-diisotetradecanoyl-sn-glycerol 3-phosphate | cytosol | 2.3.1.51 | A0U89_RS13570 and A0U89_RS04505 and A0U89_RS09155 | -
rxn10222_c0: isotetradecanoyl-phosphatidate cytidylyltransferase | CTP + 1,2-diisotetradecanoyl-sn-glycerol 3-phosphate ⇌ PPi + H+ + CDP-1,2-diisotetradecanoylglycerol | cytosol | 2.7.7.41 | A0U89_RS03340 | -
rxn10228_c0: isotetradecanoyl-CDPdiacylglycerol-serine O-phosphatidyltransferase | L-Serine + CDP-1,2-diisotetradecanoylglycerol → CMP + 2 H+ + Diisotetradecanoylphosphatidylserine | cytosol | 2.7.8.8 | A0U89_RS09195 | -
rxn10234_c0: isotetradecanoyl-phosphatidylserine decarboxylase | 2 H+ + Diisotetradecanoylphosphatidylserine ⇌ CO2 + Diisotetradecanoylphosphatidylethanolamine | cytosol | 4.1.1.65 | A0U89_RS09190 | -
rxn10261_c0: isotetradecanoyl-CDPdiacylglycerol:sn-glycerol-3-phosphate 3-phosphatidyltransferase | Glycerol-3-phosphate + CDP-1,2-diisotetradecanoylglycerol ⇌ CMP + Diisotetradecanoylphosphatidylglycerophosphate | cytosol | 2.7.8.5 | A0U89_RS06575 | -
rxn10207_c0: isotetradecanoyl-glycerol-3-phosphate O-acyltransferase | Glycerol-3-phosphate + fa1coa → CoA + 1-isotetradecanoyl-sn-glycerol 3-phosphate | cytosol | 2.3.1.15 | A0U89_RS08055 and A0U89_RS11605 | -
rxn05454_c0: 15-methyl-hexa-decanoyl-ACP:[acyl-carrier-protein] transferase | CoA + 2 H+ + 15-methyl-hexa-decanoyl-ACP ⇌ fa11coa + ACP | cytosol | 2.3.1.0 | A0U89_RS08950 | -
rxn10205_c0: isoheptadecanoyl-glycerol-3-phosphate O-acyltransferase | Glycerol-3-phosphate + fa11coa → CoA + 1-isoheptadecanoyl-sn-glycerol 3-phosphate | cytosol | 2.3.1.15 | A0U89_RS08055 and A0U89_RS11605 | -
rxn10214_c0: isoheptadecanoyl-1-acylglycerol-3-phosphate O-acyltransferase | fa11coa + 1-isoheptadecanoyl-sn-glycerol 3-phosphate → CoA + H+ + 1,2-diisoheptadecanoyl-sn-glycerol 3-phosphate | cytosol | 2.3.1.51 | A0U89_RS13570 and A0U89_RS04505 and A0U89_RS09155 | -
rxn10220_c0: isoheptadecanoyl-phosphatidate cytidylyltransferase | CTP + 1,2-diisoheptadecanoyl-sn-glycerol 3-phosphate ⇌ PPi + H+ + CDP-1,2-diisoheptadecanoylglycerol | cytosol | 2.7.7.41 | A0U89_RS03340 | -
rxn10226_c0: isoheptadecanoyl-CDPdiacylglycerol-serine O-phosphatidyltransferase | L-Serine + CDP-1,2-diisoheptadecanoylglycerol → CMP + 2 H+ + Diisoheptadecanoylphosphatidylserine | cytosol | 2.7.8.8 | A0U89_RS09195 | -
rxn10232_c0: isoheptadecanoyl-phosphatidylserine decarboxylase | 2 H+ + Diisoheptadecanoylphosphatidylserine ⇌ CO2 + Diisoheptadecanoylphosphatidylethanolamine | cytosol | 4.1.1.65 | A0U89_RS09190 | -
rxn10259_c0: isoheptadecanoyl-CDPdiacylglycerol:sn-glycerol-3-phosphate 3-phosphatidyltransferase | Glycerol-3-phosphate + CDP-1,2-diisoheptadecanoylglycerol ⇌ CMP + Diisoheptadecanoylphosphatidylglycerophosphate | cytosol | 2.7.8.5 | A0U89_RS06575 | -
rxn10265_c0: isoheptadecanoyl-Phosphatidylglycerophosphate phosphohydrolase | H2O + Diisoheptadecanoylphosphatidylglycerophosphate → Phosphate + H+ + Diisoheptadecanoylphosphatidylglycerol | cytosol | 3.1.3.27 | - | -
rxn05456_c0: 14-methyl-pentadecanoyl-ACP:[acyl-carrier-protein] transferase | CoA + 2 H+ + 14-methyl-pentadecanoyl-ACP ⇌ fa6coa + ACP | cytosol | 2.3.1.0 | A0U89_RS08950 | -
rxn10219_c0: isohexadecanoyl-1-acylglycerol-3-phosphate O-acyltransferase | fa6coa + 1-isohexadecanoyl-sn-glycerol 3-phosphate → CoA + H+ + 1,2-diisohexadecanoyl-sn-glycerol 3-phosphate | cytosol | 2.3.1.51 | A0U89_RS13570 and A0U89_RS04505 and A0U89_RS09155 | -
rxn10225_c0: isohexadecanoyl-phosphatidate cytidylyltransferase | CTP + 1,2-diisohexadecanoyl-sn-glycerol 3-phosphate ⇌ PPi + H+ + CDP-1,2-diisohexadecanoylglycerol | cytosol | 2.7.7.41 | A0U89_RS03340 | -
rxn10231_c0: isohexadecanoyl-CDPdiacylglycerol-serine O-phosphatidyltransferase | L-Serine + CDP-1,2-diisohexadecanoylglycerol → CMP + 2 H+ + Diisohexadecanoylphosphatidylserine | cytosol | 2.7.8.8 | A0U89_RS09195 | -
rxn10237_c0: isohexadecanoyl-phosphatidylserine decarboxylase | 2 H+ + Diisohexadecanoylphosphatidylserine ⇌ CO2 + Diisohexadecanoylphosphatidylethanolamine | cytosol | 4.1.1.65 | A0U89_RS09190 | -
rxn10264_c0: isohexadecanoyl-CDPdiacylglycerol:sn-glycerol-3-phosphate 3-phosphatidyltransferase | Glycerol-3-phosphate + CDP-1,2-diisohexadecanoylglycerol ⇌ CMP + Diisohexadecanoylphosphatidylglycerophosphate | cytosol | 2.7.8.5 | A0U89_RS06575 | -
rxn10210_c0: isohexadecanoyl-glycerol-3-phosphate O-acyltransferase | Glycerol-3-phosphate + fa6coa → CoA + 1-isohexadecanoyl-sn-glycerol 3-phosphate | cytosol | 2.3.1.15 | A0U89_RS08055 and A0U89_RS11605 | -
rxn05383_c0: 3-methylbutanoyl-CoA:[acyl-carrier-protein] transferase | Isovaleryl-CoA + ACP ⇌ CoA + H+ + isovaleryl-ACP | cytosol | 2.3.1.0 | A0U89_RS08950 | -
rxn05384_c0: 3-methylbutanoyl-ACP:malonyl-[acyl-carrier-protein] C-acyltransferase (decarboxylating) | Malonyl-acyl-carrierprotein- + isovaleryl-ACP → CO2 + ACP + 5-methyl-3-oxo-hexanoyl-ACP | cytosol | 2.3.1.0 | A0U89_RS08935 and A0U89_RS08050 | -
rxn05385_c0: 5-methyl-3-oxo-hexanoyl-ACP:NADP+ oxidoreductase | NADPH + H+ + 5-methyl-3-oxo-hexanoyl-ACP ⇌ NADP + 5-methyl-3-hydroxy-hexanoyl-ACP | cytosol | 1.1.1.0 | A0U89_RS04310 and A0U89_RS15890 and A0U89_RS01585 and A0U89_RS08945 and A0U89_RS04035 and A0U89_RS05960 and A0U89_RS04125 and A0U89_RS10800 | -
rxn05386_c0: 5-methyl-3-hydroxy-hexanoyl-ACP hydro-lyase | 5-methyl-3-hydroxy-hexanoyl-ACP → H2O + 5-methyl-trans-hex-2-enoyl-ACP | cytosol | 4.2.1.0 | - | -
rxn05439_c0: 5-methyl-trans-hex-2-enoyl-ACP:NAD+ oxidoreductase (A-specific) | NADH + H+ + 5-methyl-trans-hex-2-enoyl-ACP → NAD + 5-methyl-hexanoyl-ACP | cytosol | 1.3.1.0 | A0U89_RS04400 and A0U89_RS03780 | -
rxn05388_c0: 5-methyl-hexanoyl-ACP:malonyl-[acyl-carrier-protein] C-acyltransferase (decarboxylating) | Malonyl-acyl-carrierprotein- + 5-methyl-hexanoyl-ACP → CO2 + ACP + 7-methyl-3-oxo-octanoyl-ACP | cytosol | 2.3.1.0 | A0U89_RS08935 and A0U89_RS08050 | -
rxn05389_c0: 7-methyl-3-oxo-octanoyl-ACP:NADP+ oxidoreductase | NADPH + H+ + 7-methyl-3-oxo-octanoyl-ACP ⇌ NADP + 7-methyl-3-hydroxy-octanoyl-ACP | cytosol | 1.1.1.0 | A0U89_RS04310 and A0U89_RS15890 and A0U89_RS04035 and A0U89_RS08945 and A0U89_RS01585 and A0U89_RS04125 and A0U89_RS05960 and A0U89_RS10800 | -
rxn05390_c0: 7-methyl-3-hydroxy-octanoyl-ACP hydro-lyase | 7-methyl-3-hydroxy-octanoyl-ACP → H2O + 7-methyl-trans-oct-2-enoyl-ACP | cytosol | 4.2.1.0 | - | -
rxn05440_c0: 7-methyl-trans-oct-2-enoyl-ACP:NAD+ oxidoreductase (A-specific) | NADH + H+ + 7-methyl-trans-oct-2-enoyl-ACP → NAD + 7-methyl-octanoyl-ACP | cytosol | 1.3.1.0 | A0U89_RS04400 and A0U89_RS03780 | -
rxn05392_c0: 7-methyl-octanoyl-ACP:malonyl-[acyl-carrier-protein] C-acyltransferase (decarboxylating) | Malonyl-acyl-carrierprotein- + 7-methyl-octanoyl-ACP → CO2 + ACP + 9-methyl-3-oxo-decanoyl-ACP | cytosol | 2.3.1.0 | A0U89_RS08935 and A0U89_RS08050 | -
rxn05393_c0: 9-methyl-3-oxo-decanoyl-ACP:NADP+ oxidoreductase | NADPH + H+ + 9-methyl-3-oxo-decanoyl-ACP ⇌ NADP + 9-methyl-3-hydroxy-decanoyl-ACP | cytosol | 1.1.1.0 | A0U89_RS04310 and A0U89_RS15890 and A0U89_RS01585 and A0U89_RS08945 and A0U89_RS04035 and A0U89_RS05960 and A0U89_RS04125 and A0U89_RS10800 | -
rxn05394_c0: 9-methyl-3-hydroxy-decanoyl-ACP hydro-lyase | 9-methyl-3-hydroxy-decanoyl-ACP → H2O + 9-methyl-trans-dec-2-enoyl-ACP | cytosol | 4.2.1.0 | - | -
rxn05441_c0: 9-methyl-trans-dec-2-enoyl-ACP:NAD+ oxidoreductase (A-specific) | NADH + H+ + 9-methyl-trans-dec-2-enoyl-ACP → NAD + 9-methyl-decanoyl-ACP | cytosol | 1.3.1.0 | A0U89_RS04400 and A0U89_RS03780 | -
rxn05396_c0: 9-methyl-decanoyl-ACP:malonyl-[acyl-carrier-protein] C-acyltransferase (decarboxylating) | Malonyl-acyl-carrierprotein- + 9-methyl-decanoyl-ACP → CO2 + ACP + 11-methyl-3-oxo-dodecanoyl-ACP | cytosol | 2.3.1.0 | A0U89_RS08935 and A0U89_RS08050 | -
rxn05397_c0: 11-methyl-3-oxo-dodecanoyl-ACP:NADP+ oxidoreductase | NADPH + H+ + 11-methyl-3-oxo-dodecanoyl-ACP ⇌ NADP + 11-methyl-3-hydroxy-dodecanoyl-ACP | cytosol | 1.1.1.0 | A0U89_RS04310 and A0U89_RS15890 and A0U89_RS04035 and A0U89_RS08945 and A0U89_RS01585 and A0U89_RS05960 and A0U89_RS04125 and A0U89_RS10800 | -
rxn05398_c0: 11-methyl-3-hydroxy-dodecanoyl-ACP hydro-lyase | 11-methyl-3-hydroxy-dodecanoyl-ACP → H2O + 11-methyl-trans-dodec-2-enoyl-ACP | cytosol | 4.2.1.0 | - | -
rxn05442_c0: 11-methyl-trans-dodec-2-enoyl-ACP:NAD+ oxidoreductase (A-specific) | NADH + H+ + 11-methyl-trans-dodec-2-enoyl-ACP → NAD + 11-methyl-dodecanoyl-ACP | cytosol | 1.3.1.0 | A0U89_RS04400 and A0U89_RS03780 | -
rxn05400_c0: 11-methyl-dodecanoyl-ACP:malonyl-[acyl-carrier-protein] C-acyltransferase (decarboxylating) | Malonyl-acyl-carrierprotein- + 11-methyl-dodecanoyl-ACP → CO2 + ACP + 13-methyl-3-oxo-tetra-decanoyl-ACP | cytosol | 2.3.1.0 | A0U89_RS08935 and A0U89_RS08050 | -
rxn05401_c0: 13-methyl-3-oxo-tetra-decanoyl-ACP:NADP+ oxidoreductase | NADPH + H+ + 13-methyl-3-oxo-tetra-decanoyl-ACP ⇌ NADP + 13-methyl-3-hydroxy-tetra-decanoyl-ACP | cytosol | 1.1.1.0 | A0U89_RS04310 and A0U89_RS15890 and A0U89_RS04035 and A0U89_RS08945 and A0U89_RS01585 and A0U89_RS05960 and A0U89_RS04125 and A0U89_RS10800 | -
rxn05402_c0: 13-methyl-3-hydroxy-tetra-decanoyl-ACP hydro-lyase | 13-methyl-3-hydroxy-tetra-decanoyl-ACP → H2O + 13-methyl-trans-tetra-dec-2-enoyl-ACP | cytosol | 4.2.1.0 | - | -
rxn05443_c0: 13-methyl-trans-tetra-dec-2-enoyl-ACP:NAD+ oxidoreductase (A-specific) | NADH + H+ + 13-methyl-trans-tetra-dec-2-enoyl-ACP → NAD + 13-methyl-tetra-decanoyl-ACP | cytosol | 1.3.1.0 | A0U89_RS04400 and A0U89_RS03780 | -
rxn05404_c0: 13-methyl-tetra-decanoyl-ACP:malonyl-[acyl-carrier-protein] C-acyltransferase (decarboxylating) | Malonyl-acyl-carrierprotein- + 13-methyl-tetra-decanoyl-ACP → CO2 + ACP + 15-methyl-3-oxo-hexa-decanoyl-ACP | cytosol | 2.3.1.0 | A0U89_RS08935 and A0U89_RS08050 | -
rxn05405_c0: 15-methyl-3-oxo-hexa-decanoyl-ACP:NADP+ oxidoreductase | NADPH + H+ + 15-methyl-3-oxo-hexa-decanoyl-ACP ⇌ NADP + 15-methyl-3-hydroxy-hexa-decanoyl-ACP | cytosol | 1.1.1.0 | A0U89_RS04310 and A0U89_RS15890 and A0U89_RS01585 and A0U89_RS08945 and A0U89_RS04035 and A0U89_RS05960 and A0U89_RS04125 and A0U89_RS10800 | -
rxn05406_c0: 15-methyl-3-hydroxy-hexa-decanoyl-ACP hydro-lyase | 15-methyl-3-hydroxy-hexa-decanoyl-ACP → H2O + 15-methyl-trans-hexa-dec-2-enoyl-ACP | cytosol | 4.2.1.0 | - | -
rxn05444_c0: 15-methyl-trans-hexa-dec-2-enoyl-ACP:NAD+ oxidoreductase (A-specific) | NADH + H+ + 15-methyl-trans-hexa-dec-2-enoyl-ACP → NAD + 15-methyl-hexa-decanoyl-ACP | cytosol | 1.3.1.0 | A0U89_RS04400 and A0U89_RS03780 | -
rxn05410_c0: 4-methyl-3-oxo-pentanoyl-ACP:NADP+ oxidoreductase | NADPH + H+ + 4-methyl-3-oxo-pentanoyl-ACP ⇌ NADP + 4-methyl-3-hydroxy-pentanoyl-ACP | cytosol | 1.1.1.0 | A0U89_RS04310 and A0U89_RS15890 and A0U89_RS04035 and A0U89_RS08945 and A0U89_RS01585 and A0U89_RS05960 and A0U89_RS04125 and A0U89_RS10800 | -
rxn05360_c0: 4-methyl-3-oxo-hexanoyl-ACP:NADP+ oxidoreductase | NADPH + H+ + 4-methyl-3-oxo-hexanoyl-ACP ⇌ NADP + 4-methyl-3-hydroxy-hexanoyl-ACP | cytosol | 1.1.1.0 | A0U89_RS04310 and A0U89_RS15890 and A0U89_RS04035 and A0U89_RS08945 and A0U89_RS01585 and A0U89_RS05960 and A0U89_RS04125 and A0U89_RS10800 | -
rxn05361_c0: 4-methyl-3-hydroxy-hexanoyl-ACP hydro-lyase | 4-methyl-3-hydroxy-hexanoyl-ACP → H2O + 4-methyl-trans-hex-2-enoyl-ACP | cytosol | 4.2.1.0 | - | -
rxn05433_c0: 4-methyl-trans-hex-2-enoyl-ACP:NAD+ oxidoreductase (A-specific) | NADH + H+ + 4-methyl-trans-hex-2-enoyl-ACP → NAD + 4-methyl-hexanoyl-ACP | cytosol | 1.3.1.0 | A0U89_RS04400 and A0U89_RS03780 | -
rxn05363_c0: 4-methyl-hexanoyl-ACP:malonyl-[acyl-carrier-protein] C-acyltransferase (decarboxylating) | Malonyl-acyl-carrierprotein- + 4-methyl-hexanoyl-ACP → CO2 + ACP + 6-methyl-3-oxo-octanoyl-ACP | cytosol | 2.3.1.0 | A0U89_RS08935 and A0U89_RS08050 | -
rxn05364_c0: 6-methyl-3-oxo-octanoyl-ACP:NADP+ oxidoreductase | NADPH + H+ + 6-methyl-3-oxo-octanoyl-ACP ⇌ NADP + 6-methyl-3-hydroxy-octanoyl-ACP | cytosol | 1.1.1.0 | A0U89_RS04310 and A0U89_RS15890 and A0U89_RS04035 and A0U89_RS08945 and A0U89_RS01585 and A0U89_RS05960 and A0U89_RS04125 and A0U89_RS10800 | -